One subsystem of Path2Models BMID000000141375, a genome-scale metabolic model of Yersinia pestis bv. Antiqua (strain Nepal516): 17 reactions and 14 genes.
The model assigns no subsystems; reactions are grouped by the KEGG pathway of their KEGG reaction, so a group may be only a fragment of its pathway. Arrows are two-way because the pipeline did not curate directions.

1. 4-imidazolone-5-propanoate amidohydrolase, EC 3.5.2.7
   H(+) + H2O + 4-Imidazolone-5-propanoate <-> H(+) + N-formimidoyl-L-glutamate(1-)  (intracellular)
   Genes: YPN_1452
   KEGG R02288

2. N-Formimino-L-glutamate iminohydrolase, EC 3.5.3.13
   H2O + N-formimidoyl-L-glutamate(1-) <-> N-formyl-L-glutamate(2-) + NH4(+)  (intracellular)
   Genes: YPN_1454
   KEGG R02286

3. L-histidine ammonia-lyase (urocanate-forming), EC 4.3.1.3
   NH4(+) + trans-urocanate <-> L-histidine zwitterion  (intracellular)
   Genes: YPN_3664
   KEGG R01168

4. L-histidine carboxy-lyase (histamine-forming), EC 4.1.1.22, 4.1.1.28
   H(+) + L-histidine zwitterion <-> CO(2) + histaminium  (intracellular)
   Genes: YPN_2783
   KEGG R01167

5. L-histidinal:NAD+ oxidoreductase, EC 1.1.1.23
   H2O + L-histidinal + NAD(+) <-> 2 H(+) + NADH(2-) + L-histidine zwitterion  (intracellular)
   Genes: YPN_2431
   KEGG R01163

6. L-Histidinol:NAD+ oxidoreductase, EC 1.1.1.23
   H(+) + NADH(2-) + L-histidinal <-> L-histidinol(1+) + NAD(+)  (intracellular)
   Genes: YPN_2431
   KEGG R03012

7. L-Histidinol-phosphate phosphohydrolase, EC 3.1.3.15
   L-histidinol(1+) + phosphate <-> L-histidinol phosphate(1-) + H2O  (intracellular)
   Genes: YPN_2433
   KEGG R03013

8. 5-Amino-2-oxopentanoate:2-oxoglutarate aminotransferase, EC 2.6.1.9
   3-(imidazol-4-yl)-2-oxopropyl phosphate(2-) + L-glutamate <-> L-histidinol phosphate(1-) + 2-oxoglutarate  (intracellular)
   Genes: YPN_2432
   KEGG R03243

9. N-Formimino-L-glutamate formiminohydrolase, EC 3.5.3.8
   H2O + N-formimidoyl-L-glutamate(1-) <-> formamide + L-glutamate  (intracellular)
   Genes: YPN_1451
   KEGG R02285

10. R04558, EC 2.4.2.-, 4.1.3.-
   H(+) + D-erythro-1-(imidazol-4-yl)glycerol 3-phosphate(2-) + 5-amino-1-(5-phospho-D-ribosyl)imidazole-4-carboxamide(2-) + L-glutamate <-> 5-[(5-phospho-1-deoxy-D-ribulos-1-ylimino)methylamino]-1-(5-phospho-D-ribosyl)imidazole-4-carboxamide + L-glutamine zwitterion  (intracellular)
   Genes: YPN_2437 or YPN_2435
   KEGG R04558

11. N-(5'-Phospho-D-ribosylformimino)-5-amino-1- (5''-phospho-D-ribosyl)-4-imidazolecarboxamide ketol-isomerase, EC 5.3.1.16
   1-(5-phospho-D-ribosyl)-5-[(5-phospho-D-ribosylamino)methylideneamino]imidazole-4-carboxamide(4-) <-> 5-[(5-phospho-1-deoxy-D-ribulos-1-ylimino)methylamino]-1-(5-phospho-D-ribosyl)imidazole-4-carboxamide  (intracellular)
   Genes: YPN_2436
   KEGG R04640

12. 5-Formiminotetrahydrofolate:L-glutamate N-formiminotransferase, EC 2.1.2.5, 4.3.1.4
   L-glutamate + 5-formimidoyltetrahydrofolate(2-) <-> N-formimidoyl-L-glutamate(1-) + (6S)-5,6,7,8-tetrahydrofolate  (intracellular)
   Genes: YPN_1451
   KEGG R02287

13. 4,5-Dihydro-4-oxo-5-imidazolepropanoate hydro-lyase, EC 4.2.1.49
   H(+) + 4-Imidazolone-5-propanoate <-> H(+) + H2O + trans-urocanate  (intracellular)
   Genes: YPN_3665
   KEGG R02914

14. 1-(5-phospho-D-ribosyl)-ATP:diphosphate phospho-alpha-D-ribosyl-transferase, EC 2.4.2.17
   ATP + 5-phosphoribosyl diphosphate <-> diphosphate(3-) + 1-(5-phospho-D-ribosyl)-ATP  (intracellular)
   Genes: YPN_2430
   KEGG R01071

15. Phosphoribosyl-ATP pyrophosphohydrolase, EC 3.6.1.31
   H(+) + diphosphate(3-) + 1-(5-phosphoribosyl)-5'-AMP <-> 1-(5-phospho-D-ribosyl)-ATP + H2O  (intracellular)
   Genes: YPN_2438
   KEGG R04035

16. D-erythro-1-(Imidazol-4-yl)glycerol 3-phosphate hydro-lyase, EC 4.2.1.19
   3-(imidazol-4-yl)-2-oxopropyl phosphate(2-) + H2O <-> D-erythro-1-(imidazol-4-yl)glycerol 3-phosphate(2-)  (intracellular)
   Genes: YPN_2433
   KEGG R03457

17. 1-(5-phospho-D-ribosyl)-AMP 1,6-hydrolase, EC 3.5.4.19
   1-(5-phospho-D-ribosyl)-5-[(5-phospho-D-ribosylamino)methylideneamino]imidazole-4-carboxamide(4-) <-> 1-(5-phosphoribosyl)-5'-AMP + H2O  (intracellular)
   Genes: YPN_2438
   KEGG R04037

Subsystem: Histidine metabolism